One subsystem of Butyrivibrio crossotus DSM 2876 (cgj-tang/MAMBO_MCMC_run), a genome-scale metabolic model of Eshraghiella crossota DSM 2876: 9 reactions and 10 genes.
The model file names no subsystems; reactions are grouped by the subsystem or pathway that their identifiers have in BiGG, VMH, KEGG or MetaCyc, so a group may be only a fragment of its pathway.

reaction | equation | compartment | EC | gene rule | PMID
alpha-D-Glucose 6-phosphate ketol-isomerase | D-Glucose 6-phosphate <-> beta-D-glucose 6-phosphate | cytosol | 5.3.1.9 | 0000000.0.peg.2316 | -
ribose-5-phosphate isomerase | alpha-D-Ribose 5-phosphate <-> D-ribulose 5-phosphate(2-) | cytosol | 5.3.1.6 | 511680.4.peg.532 | -
ribulose 5-phosphate 3-epimerase | D-ribulose 5-phosphate(2-) <-> D-xylulose 5-phosphate(2-) | cytosol | 5.1.3.1 | 0000000.0.peg.317 | -
transketolase | alpha-D-Ribose 5-phosphate + D-xylulose 5-phosphate(2-) <-> Glyceraldehyde 3-phosphate + Sedoheptulose 7-phosphate | cytosol | 2.2.1.1 | 511680.4.peg.816 | -
2-Deoxy-D-ribose-5-phosphate acetaldehyde-lyase | 2-deoxy-D-ribose 5-phosphate(2-) <-> acetaldehyde + Glyceraldehyde 3-phosphate | cytosol | 4.1.2.4 | 0000000.0.peg.837 | -
transketolase | D-Erythrose 4-phosphate + D-xylulose 5-phosphate(2-) <-> D-Fructose 6-phosphate + Glyceraldehyde 3-phosphate | cytosol | 2.2.1.1 | 511680.4.peg.816 | -
ATPSedoheptulose 7-phosphate 1-phosphotransferase | ATP + Sedoheptulose 7-phosphate -> ADP + H+ + Sedoheptulose 1,7-bisphosphate | cytosol | 2.7.1.11 | 0000000.0.peg.1325 or 0000000.0.peg.2168 or 0000000.0.peg.248 | -
Sedoheptulose 1,7-bisphosphate D-glyceraldehyde-3-phosphate-lyase | Sedoheptulose 1,7-bisphosphate <-> Dihydroxyacetone phosphate + D-Erythrose 4-phosphate | cytosol | 4.1.2.13 | 0000000.0.peg.1451 | -
2-Deoxy-D-ribose 1-phosphate 1,5-phosphomutase Pentose phosphate pathway EC:5.4.2.7 | 2-Deoxy-D-ribose 1-phosphate <-> 2-deoxy-D-ribose 5-phosphate(2-) | cytosol | 5.4.2.7 | 0000000.0.peg.89 | -

Subsystem: Pentose phosphate pathway